AGORA 1.03 Anaerococcus vaginalis ATCC 51170: beta-Alanine metabolism
Organism: Anaerococcus vaginalis ATCC 51170
5 reactions and 3 genes.

1. 3-Hydroxyisobutyryl-Coenzyme A Hydrolase, EC 3.1.2.4
   3-hydroxypropanoyl-CoA(4-) + Water => 3-hydroxypropionate + Coenzyme A + proton  (cytosol)
   Genes: g.2788.peg.1432

2. Aminobutyraldehyde Dehydrogenase, EC 1.2.1.-, 1.2.1.19, 1.2.1.3
   4-Aminobutanal + Water + Nicotinamide adenine dinucleotide => 4-Aminobutanoate + 2 proton + Nicotinamide adenine dinucleotide - reduced  (cytosol)
   Genes: g.2788.peg.740

3. 4-Aminobutyraldehyde:nad[c]+ oxidoreductase
   4-Aminobutanal + Water + Nicotinamide adenine dinucleotide phosphate <=> 4-Aminobutanoate + 2 proton + Nicotinamide adenine dinucleotide phosphate - reduced  (cytosol)
   Genes: g.2788.peg.740

4. Aspartate 1-Decarboxylase, EC 4.1.1.11, 4.1.1.15
   L-aspartate(1-) + proton => beta-alanine + carbon dioxide  (cytosol)
   Genes: 655811.4.peg.1033

5. Beta-Aminopropion Aldehyde:NAD+ Oxidoreductase
   beta-Aminopropion aldehyde + Water + Nicotinamide adenine dinucleotide => beta-alanine + 2 proton + Nicotinamide adenine dinucleotide - reduced  (cytosol)
   Genes: g.2788.peg.740